One subsystem of 35790.36 (emmamglass/Bacterial_Pathogens_GENRE_Database), a genome-scale metabolic model of Rickettsia japonica: 22 reactions and 21 genes.
The model file names no subsystems; reactions are grouped by the subsystem or pathway that their identifiers have in BiGG, VMH, KEGG or MetaCyc, so a group may be only a fragment of its pathway.
Identifiers like mbry:B1812_16085 are KEGG genes, often of other species, which seem to stand in for this genome's matching genes.

1. Precorrin 5 <=> Precorrin 6X, EC 2.1.1.152
   Precorrin 5 + H2O + S-Adenosyl-L-methionine ⇌ Acetate + Precorrin 6A + S-Adenosyl-homocysteine + 2 H+  (cytosol)
   Genes: mbry:B1812_16085

2. Uroporphyrinogen Methyltransferase, EC 2.1.1.107
   2 S-Adenosyl-L-methionine + UroporphyrinogenIII ⇌ Precorrin 2 + 2 S-Adenosyl-homocysteine + H+  (cytosol)
   Genes: cbj:H04402_00992

3. Anaerobic Cobalt Chelatase, EC 4.99.1.3
   Co2+ + Sirohydrochlorin ⇌ Cobalt-precorrin 2 + 2 H+  (cytosol)
   Genes: kal:KALB_1452

4. (S)-4-Amino-5-oxopentanoate 4,5-aminomutase, EC 5.4.3.8
   L-Glutamate1-semialdehyde ⇌ 5-Aminolevulinate  (cytosol)
   Genes: ncn:BZZ01_15460

5. 5-Aminolevulinate hydro-lyase(adding 5-aminolevulinate and, EC 4.2.1.24
   2 5-Aminolevulinate → Porphobilinogen + 2 H2O + H+  (cytosol)
   Genes: rja:RJP_0592

6. (4-[2-carboxyethyl]-3-[carboxymethyl]pyrrol-2-yl)methyltransferase (hydrolysing), EC 2.5.1.61, 4.3.1.8
   H2O + 4 Porphobilinogen → 4 NH3 + Hydroxymethylbilane  (cytosol)
   Genes: rja:RJP_0563

7. Hydroxymethylbilane hydro-lyase(cyclizing), EC 4.2.1.75
   Hydroxymethylbilane ⇌ H2O + UroporphyrinogenIII  (cytosol)
   Genes: cbj:H04402_00992 or apm:HIMB5_00014090

8. Uroporphyrinogen Iii Decarboxylase, EC 4.1.1.37
   UroporphyrinogenIII + 4 H+ → CoproporphyrinogenIII + 4 CO2  (cytosol)
   Genes: rhe:Rh054_07475

9. Coproporphyrinogen Iii Oxidase, EC 1.3.3.3
   O2 + 2 H+ + CoproporphyrinogenIII → ProtoporphyrinogenIX + 2 H2O + 2 CO2  (cytosol)
   Genes: rja:RJP_1007

10. Coproporphyrinogen-Iii:S-Adenosyl-L-Methionine Oxidoreductase(Decarboxylating), EC 1.3.98.3, 1.3.99.22
   2 S-Adenosyl-L-methionine + CoproporphyrinogenIII ⇌ 2 CO2 + 2 L-Methionine + ProtoporphyrinogenIX + 2 5'-Deoxyadenosine  (cytosol)
   Genes: aoe:Clos_1230

11. Protoporphyrinogen-IX:oxygen oxidoreductase, EC 1.3.3.4
   3 O2 + 2 ProtoporphyrinogenIX ⇌ 6 H2O + 2 Protoporphyrin  (cytosol)

12. FCLT, EC 4.99.1.1
   Protoporphyrin + Fe2+ ⇌ Heme + 2 H+  (cytosol)
   Genes: rja:RJP_1009

13. Heme O Biosynthesis, EC 2.5.1.-
   Heme + Farnesyldiphosphate + H2O ⇌ hemeO + PPi + H+  (cytosol)
   Genes: rja:RJP_0368

14. rxn05121
   hemeO ⇌ hemeA  (cytosol)
   Genes: rja:RJP_0273 or rmc:RMONA_04110

15. Ferroxidase, Iron Ii:Oxygen Oxidoreductase, EC 1.16.3.1
   4 Fe2+ + O2 + 4 H+ ⇌ 4 fe3 + 2 H2O  (cytosol)
   Genes: magq:MGMAQ_2172

16. CobT, EC 2.4.2.21
   Dimethylbenzimidazole + Nicotinate ribonucleotide ⇌ H+ + Niacin + alpha-Ribazole 5'-phosphate  (cytosol)
   Genes: haxi:HAALTHF_42550n or bpsa:BBU_1201

17. alpha-ribazole 5-phosphate phosphatase, EC 3.1.3.73
   alpha-Ribazole 5'-phosphate + H2O → alpha-Ribazole + Phosphate  (cytosol)
   Genes: kre:GWK63_00375

18. Glutamate--Trna Ligase, EC 6.1.1.17, 6.1.1.24
   tRNA-Glu + ATP + L-Glutamate ⇌ L-Glutamyl-tRNA-Glu + PPi + AMP + H+  (cytosol)
   Genes: rja:RJP_0680 or rja:RJP_0349

19. RXN-10642, EC 4.1.1.37
   UroporphyrinogenI + 4 H+ → CoproporphyrinogenI + 4 CO2  (cytosol)
   Genes: rhe:Rh054_07475

20. rxn11665
   Mg-Protoporphyrin IX 13-monomethyl ester + H2O + A ⇌ 13(1)-Hydroxy-Mg-protoporphyrin IX 13-monomethyl ester + AH2  (cytosol)
   Genes: pdi:BDI_1345

21. rxn11666
   13(1)-Hydroxy-Mg-protoporphyrin IX 13-monomethyl ester + A ⇌ 13(1)-Oxo-Mg-protoporphyrin IX 13-monomethyl ester + AH2  (cytosol)
   Genes: pdi:BDI_1345

22. rxn11667
   13(1)-Oxo-Mg-protoporphyrin IX 13-monomethyl ester + A ⇌ Divinylprotochlorophyllide + AH2  (cytosol)
   Genes: pdi:BDI_1345

Genes: mbry:B1812_16085, rja:RJP_0368, kal:KALB_1452, kre:GWK63_00375, rja:RJP_0592, ncn:BZZ01_15460, magq:MGMAQ_2172, haxi:HAALTHF_42550n, bpsa:BBU_1201, rja:RJP_0680, rja:RJP_0349, rja:RJP_1009, rhe:Rh054_07475, pdi:BDI_1345, cbj:H04402_00992, apm:HIMB5_00014090, rja:RJP_0563, rja:RJP_0273, rmc:RMONA_04110, rja:RJP_1007, aoe:Clos_1230

Subsystem: Porphyrin and chlorophyll metabolism